Glycolysis / Gluconeogenesis in an organism or community that the file does not name
Subsystem of SRR9220442.asm1 (Gibbons-Lab/2021_microbiome_course_data), a genome-scale metabolic model of an organism or community that the file does not name. It holds 26 reactions and 27 genes.
The model file names no subsystems; reactions are grouped by the subsystem or pathway that their identifiers have in BiGG, VMH, KEGG or MetaCyc, so a group may be only a fragment of its pathway.

- Ethanol + NADP+ <-> Acetaldehyde + H+ + NADPH in the cytosol. Alcohol dehydrogenase (ethanol, NADP) (EC 1.1.1.1, 1.1.1.184, 1.1.1.2, 1.1.1.21, 1.1.1.71), encoded by k141_16_45 or k141_17_382 or k141_17_58.
- D-Glycerate 2-phosphate <-> H2O + Phosphoenolpyruvate in the cytosol. Enolase (EC 4.2.1.11), encoded by k141_17_204.
- ADP + H+ + Phosphoenolpyruvate -> ATP + Pyruvate in the cytosol. Pyruvate kinase (EC 2.7.1.40), encoded by k141_17_238.
- L-Lactate + NAD+ <-> H+ + NADH + Pyruvate in the cytosol. L-lactate dehydrogenase (EC 1.1.1.27), encoded by k141_11_143 or k141_18_35.
- CoA + NAD+ + Pyruvate -> Acetyl-CoA + CO2 + NADH in the cytosol. Pyruvate dehydrogenase (EC 1.2.1.51, 1.2.4.1, 1.8.1.4, 2.3.1.12), encoded by k141_17_533.
- ATP + H2O + Pyruvate -> AMP + 2 H+ + Phosphoenolpyruvate + Phosphate in the cytosol. Phosphoenolpyruvate synthase (EC 2.7.9.2), encoded by k141_18_201.
- D-Fructose 1,6-bisphosphate <-> Dihydroxyacetone phosphate + Glyceraldehyde 3-phosphate in the cytosol. Fructose-bisphosphate aldolase (EC 4.1.2.13), encoded by k141_18_75.
- Dihydroxyacetone phosphate <-> Glyceraldehyde 3-phosphate in the cytosol. Triose-phosphate isomerase (EC 5.3.1.1), encoded by k141_17_407 or k141_17_408.
- D-Fructose 6-phosphate <-> Dihydroxyacetone + Glyceraldehyde 3-phosphate in the cytosol. Fructose 6-phosphate aldolase (EC 4.1.2), no gene assigned.
- Glyceraldehyde 3-phosphate + NAD+ + Phosphate <-> 3-Phospho-D-glyceroyl phosphate + H+ + NADH in the cytosol. Glyceraldehyde-3-phosphate dehydrogenase (EC 1.2.1.12, 1.2.1.59), encoded by k141_11_106.
- 3-Phospho-D-glyceroyl phosphate + H+ + NADPH -> Glyceraldehyde 3-phosphate + NADP+ + Phosphate in the cytosol. Glyceraldehyde-3-phosphate dehydrogenase (NAD(P)+) (phosphorylating) (EC 1.2.1.13, 1.2.1.59), encoded by k141_11_106.
- 3-Phospho-D-glycerate + ATP <-> 3-Phospho-D-glyceroyl phosphate + ADP in the cytosol. Phosphoglycerate kinase (EC 2.7.2.3), encoded by k141_17_407.
- D-Fructose 1,6-bisphosphate + H2O -> D-Fructose 6-phosphate + Phosphate in the cytosol. Fructose-bisphosphatase (EC 3.1.3.11), encoded by k141_11_21.
- Beta D glucose 6 phosphate <-> D-Fructose 6-phosphate in the cytosol. Glucose 6 phosphate isomerase (EC 5.3.1.9), encoded by k141_18_267.
- D-Glucose 6-phosphate <-> D-Fructose 6-phosphate in the cytosol. Glucose-6-phosphate isomerase (EC 5.3.1.9), encoded by k141_18_267.
- Alpha-D-glucose 6 phosphate <-> D-Fructose 6-phosphate in the cytosol. Glucose-6-phosphateisomerase,glycosome, encoded by k141_18_267.
- D-Glucose 1-phosphate + H2O -> D-Glucose + Phosphate in the cytosol. Glucose-1-phosphatase (EC 3.1.3.10), encoded by k141_11_21 or k141_17_347 or k141_17_498.
- ATP + D-Glucose -> ADP + D-Glucose 6-phosphate + H+ in the cytosol. Hexokinase (D-glucose:ATP) (EC 2.7.1.1, 2.7.1.2), encoded by k141_11_121 or k141_17_546 or k141_4_30 or k141_4_34.
- D-Glucose 6-phosphate + H2O -> D-Glucose + Phosphate in the cytosol. Glucose-6-phosphate phosphatase (EC 3.1.3.58, 3.1.3.9), encoded by k141_17_498 or k141_17_546.
- D-Glucose 1-phosphate + H2O -> D-Glucose + Phosphate in the periplasm. Glucose-1-phosphatase (EC 3.1.3.10), encoded by k141_9_29.
- Dihydrolipolprotein H2S2X + NAD+ -> H+ + Lipoylprotein S2X + NADH in the cytosol. Glycine-cleavage complex (EC 1.8.1.4), encoded by k141_17_533 or k141_8_45.
- ATP + D-Glucose 1-phosphate + H+ -> ADPglucose + Diphosphate in the cytosol. Glucose-1-phosphate adenylyltransferase (EC 2.7.7.27), encoded by k141_17_282.
- ATP + Alpha D-glucose -> ADP + Alpha-D-glucose 6 phosphate + H+ in the cytosol. Glucokinase/hexokinase (glc-A), encoded by k141_4_34.
- D-Glycerate 2-phosphate <-> 3-Phospho-D-glycerate in the cytosol. Phosphoglycerate mutase (EC 5.4.2.1, 5.4.2.11, 5.4.2.12), encoded by k141_18_422.
- Glycogen C6H10O5 -> Branching glycogen in the cytosol. 1,4-alpha-glucan branching enzyme (glycogen -> bglycogen) (EC 2.4.1.18), encoded by k141_17_227.
- Branching glycogen -> Glycogen C6H10O5 in the cytosol. Glycogen debranching enzyme (bglycogen -> glycogen) (EC 2.4.1.18), encoded by k141_17_245.